Cardiolipin Biosynthesis CL(16:0/22:5(7Z,10Z,13Z,16Z,19Z)/20:4(5Z,8Z,11Z,14Z)/22:5(4Z,7Z,10Z,13Z,16Z)) (SMP0092895, PW093916)

Organism: Rattus norvegicus
Category: Metabolic

Description
Cardiolipin (CL) is an important component of the inner mitochondrial membrane where it constitutes about 20% of the total lipid composition. It is essential for the optimal function of numerous enzymes that are involved in mitochondrial energy metabolism (Wikipedia). Cardiolipin biosynthesis occurs mainly in the mitochondria, but there also exists an alternative synthesis route for CDP-diacylglycerol that takes place in the endoplasmic reticulum. This second route may supplement this pathway. All membrane-localized enzymes are coloured dark green in the image. First, dihydroxyacetone phosphate (or glycerone phosphate) from glycolysis is used by the cytosolic enzyme glycerol-3-phosphate dehydrogenase [NAD(+)] to synthesize sn-glycerol 3-phosphate. Second, the mitochondrial outer membrane enzyme glycerol-3-phosphate acyltransferase esterifies an acyl-group to the sn-1 position of sn-glycerol 3-phosphate to form 1-acyl-sn-glycerol 3-phosphate (lysophosphatidic acid or LPA). Third, the enzyme 1-acyl-sn-glycerol-3-phosphate acyltransferase converts LPA into phosphatidic acid (PA or 1,2-diacyl-sn-glycerol 3-phosphate) by esterifying an acyl-group to the sn-2 position of the glycerol backbone. PA is then transferred to the inner mitochondrial membrane to continue cardiolipin synthesis. Fourth, magnesium-dependent phosphatidate cytidylyltransferase catalyzes the conversion of PA into CDP-diacylglycerol. Fifth, CDP-diacylglycerol--glycerol-3-phosphate 3-phosphatidyltransferase synthesizes phosphatidylglycerophosphate (PGP). Sixth, phosphatidylglycerophosphatase and protein-tyrosine phosphatase dephosphorylates PGP to form phosphatidylglycerol (PG). Last, cardiolipin synthase catalyzes the synthesis of cardiolipin by transferring a phosphatidyl group from a second CDP-diacylglycerol to PG. It requires a divalent metal cation cofactor.

Proteins
Phosphatidate cytidylyltransferase (Cds2, G3V8W2); Phosphatidylglycerophosphatase and protein-tyrosine phosphatase 1 (Ptpmt1, G3V7B6); CDP-diacylglycerol--glycerol-3-phosphate 3-phosphatidyltransferase (Pgs1, D4A5W8); Cardiolipin synthase (CMP-forming) (Crls1, Q5U2V5); Glycerol-3-phosphate dehydrogenase [NAD(+)] (Gpd1l, D3ZAP9); Glycerol-3-phosphate acyltransferase 2, mitochondrial (Gpat2, D3ZI76); 1-acylglycerol-3-phosphate O-acyltransferase 1

Metabolites
CDP-DG(16:0/22:5(7Z,10Z,13Z,16Z,19Z)); CDP-DG(20:4(5Z,8Z,11Z,14Z)/22:5(4Z,7Z,10Z,13Z,16Z)); CL(16:0/22:5(7Z,10Z,13Z,16Z,19Z)/20:4(5Z,8Z,11Z,14Z)/22:5(4Z,7Z,10Z,13Z,16Z)); Clupanodonoyl-CoA; Coenzyme A; Cytidine monophosphate; Cytidine triphosphate; Dihydroxyacetone phosphate; Glycerol 3-phosphate; Hydrogen Ion; LPA(16:0/0:0); NAD; NADH; PA(16:0/22:5(7Z,10Z,13Z,16Z,19Z)); PG(16:0/22:5(7Z,10Z,13Z,16Z,19Z)); PGP(16:0/22:5(7Z,10Z,13Z,16Z,19Z)); Palmityl-CoA; Phosphate; Pyrophosphate; Water

Reactions and transport
1. NADH + Dihydroxyacetone phosphate + Hydrogen Ion => NAD + Glycerol 3-phosphate; enzyme: Glycerol-3-phosphate dehydrogenase [NAD(+)], cytoplasmic (Gpd1l)
2. Palmityl-CoA + Glycerol 3-phosphate => Coenzyme A + LPA(16:0/0:0); enzyme: Glycerol-3-phosphate acyltransferase 2, mitochondrial (Gpat2)
3. Clupanodonoyl-CoA + LPA(16:0/0:0) => Coenzyme A + PA(16:0/22:5(7Z,10Z,13Z,16Z,19Z)); enzyme: 1-acylglycerol-3-phosphate O-acyltransferase 1
4. Transport: PA(16:0/22:5(7Z,10Z,13Z,16Z,19Z)) [Mitochondrial Outer Membrane] => PA(16:0/22:5(7Z,10Z,13Z,16Z,19Z)) [Mitochondrial Inner Membrane]
5. PA(16:0/22:5(7Z,10Z,13Z,16Z,19Z)) + Cytidine triphosphate => CDP-DG(16:0/22:5(7Z,10Z,13Z,16Z,19Z)) + Pyrophosphate; enzyme: Phosphatidate cytidylyltransferase (Cds2); EC 2.7.7.41
6. CDP-DG(16:0/22:5(7Z,10Z,13Z,16Z,19Z)) + Glycerol 3-phosphate => Cytidine monophosphate + PGP(16:0/22:5(7Z,10Z,13Z,16Z,19Z)); enzyme: CDP-diacylglycerol--glycerol-3-phosphate 3-phosphatidyltransferase (Pgs1); EC 2.7.8.5
7. Water + PGP(16:0/22:5(7Z,10Z,13Z,16Z,19Z)) => PG(16:0/22:5(7Z,10Z,13Z,16Z,19Z)) + Phosphate; enzyme: Phosphatidylglycerophosphatase and protein-tyrosine phosphatase 1 (Ptpmt1)
8. PG(16:0/22:5(7Z,10Z,13Z,16Z,19Z)) + CDP-DG(20:4(5Z,8Z,11Z,14Z)/22:5(4Z,7Z,10Z,13Z,16Z)) => Cytidine monophosphate + CL(16:0/22:5(7Z,10Z,13Z,16Z,19Z)/20:4(5Z,8Z,11Z,14Z)/22:5(4Z,7Z,10Z,13Z,16Z)); enzyme: Cardiolipin synthase (CMP-forming) (Crls1)

Linked pathways
Glycolysis via Dihydroxyacetone phosphate